AGORA2 Helicobacter pylori B38: Glycerophospholipid metabolism (part 2 of 2)
Organism: Helicobacter pylori B38
144 reactions and 32 genes.
Reactions are grouped by the subsystem they have in other AGORA2 strains.

71. anteisopentadecanoyl-CDPdiacylglycerol-serine O-phosphatidyltransferase (PSSAAI15), EC 2.7.8.8
   CDP-1,2-dianteisopentadecanoylglycerol (12-methyl-tetradecanoyl, anteiso-C15) + L-serine => CMP + H+ + Phosphatidylserine (12-methyl-tetradecanoyl, anteiso-C15)  (cytoplasm)
   Genes: HELPY_RS01885 or WP_001122183.1
   MetaNetX MNXR28687

72. anteisopentadecanoyl-phosphatidylserine decarboxylase (PSDAI15), EC 4.1.1.65
   H+ + Phosphatidylserine (12-methyl-tetradecanoyl, anteiso-C15) => CO2 + Phosphatidylethanolamine (12-methyl-tetradecanoyl, anteiso-C15)  (cytoplasm)
   Genes: WP_000226227.1
   MetaNetX MNXR28693

73. anteisopentadecanoyl-glycerol-3-phosphate O-acyltransferase (G3PATAI15), EC 2.3.1.15
   fa4coa,Anteiso-C15:0 CoA Anteisopentadecanoyl-CoA + Glycerol 3-phosphate + H+ => 1-anteisopentadecanoyl-sn-glycerol 3-phosphate (12-methyl-tetradecanoyl, anteiso-C15) + CoA  (cytoplasm)
   Genes: WP_001875945.1 or (HELPY_RS07205 and HELPY_RS01010)
   MetaNetX MNXR28666

74. anteisoheptadecanoyl-1-acylglycerol-3-phosphate O-acyltransferase (ACOAAGPATAI17), EC 2.3.1.51
   1-anteisoheptadecanoyl-sn-glycerol 3-phosphate (14-methyl-hexadecanoyl, anteiso-C17) + fa12coa,Anteiso-C17:0 CoA Anteisoheptadecanoyl-CoA => CoA + 1,2-dianteisoheptadecanoyl-sn-glycerol 3-phosphate (14-methyl-hexadecanoyl, anteiso-C17)  (cytoplasm)
   Genes: HELPY_RS06450 or WP_000841617.1
   MetaNetX MNXR28671

75. anteisoheptadecanoyl-phosphatidate cytidylyltransferase (DASYNAI17), EC 2.7.7.41
   CTP + H+ + 1,2-dianteisoheptadecanoyl-sn-glycerol 3-phosphate (14-methyl-hexadecanoyl, anteiso-C17) => CDP-1,2-dianteisoheptadecanoylglycerol (14-methyl-hexadecanoyl, anteiso-C17) + Diphosphate  (cytoplasm)
   Genes: WP_000656897.1 or HELPY_RS01080
   MetaNetX MNXR80502

76. anteisoheptadecanoyl-CDPdiacylglycerolsn-glycerol-3-phosphate 3-phosphatidyltransferase (PGSAAI17), EC 2.7.8.5
   CDP-1,2-dianteisoheptadecanoylglycerol (14-methyl-hexadecanoyl, anteiso-C17) + Glycerol 3-phosphate => CMP + H+ + Phosphatidylglycerophosphate (14-methyl-hexadecanoyl, anteiso-C17)  (cytoplasm)
   Genes: WP_012777838.1 or HELPY_RS02165
   MetaNetX MNXR28717

77. anteisoheptadecanoyl-Phosphatidylglycerophosphate phosphohydrolase (PGPPAI17), EC 3.1.3.27
   H2O + Phosphatidylglycerophosphate (14-methyl-hexadecanoyl, anteiso-C17) => Phosphatidylglycerol (14-methyl-hexadecanoyl, anteiso-C17) + phosphate  (cytoplasm)
   Genes: WP_000357350.1 or HELPY_RS03055
   MetaNetX MNXR28723

78. anteisoheptadecanoyl-CDPdiacylglycerol-serine O-phosphatidyltransferase (PSSAAI17), EC 2.7.8.8
   CDP-1,2-dianteisoheptadecanoylglycerol (14-methyl-hexadecanoyl, anteiso-C17) + L-serine => CMP + H+ + Phosphatidylserine (14-methyl-hexadecanoyl, anteiso-C17)  (cytoplasm)
   Genes: WP_001122183.1 or HELPY_RS01885
   MetaNetX MNXR28684

79. anteisoheptadecanoyl-phosphatidylserine decarboxylase (PSDAI17), EC 4.1.1.65
   H+ + Phosphatidylserine (14-methyl-hexadecanoyl, anteiso-C17) => CO2 + Phosphatidylethanolamine (14-methyl-hexadecanoyl, anteiso-C17)  (cytoplasm)
   Genes: WP_000226227.1
   MetaNetX MNXR28690

80. anteisoheptadecanoyl-glycerol-3-phosphate O-acyltransferase (G3PATAI17), EC 2.3.1.15
   fa12coa,Anteiso-C17:0 CoA Anteisoheptadecanoyl-CoA + Glycerol 3-phosphate => 1-anteisoheptadecanoyl-sn-glycerol 3-phosphate (14-methyl-hexadecanoyl, anteiso-C17) + CoA  (cytoplasm)
   Genes: WP_001875945.1 or (HELPY_RS01010 and HELPY_RS07205)
   MetaNetX MNXR28663

81. N-Acyl-L-amino-acid amidohydrolase (ALAAH)
   N-Acyl-L-amino acid + H2O <=> R total + H+ + L-2-Amino acid  (cytoplasm)
   Genes: WP_000992400.1

82. 6-carboxyhexanoate-CoA ligase (CHCOAL), EC 6.2.1.14
   ATP + CoA + Pimelate => AMP + Pimeloyl-CoA + Diphosphate  (cytoplasm)
   MetaNetX MNXR1141

83. Choline dehydrogenase (NADP) (CHOLDH)
   Choline + NADP+ <=> betaine aldehyde + H+ + NADPH  (cytoplasm)
   Genes: HELPY_RS05195

84. diacylglycerol kinase (n-C12:0) (DAGK120), EC 2.7.1.107
   1,2-Diacyl-sn-glycerol (didodecanoyl, n-C12:0) + ATP => ADP + H+ + 1,2-didodecanoyl-sn-glycerol 3-phosphate  (cytoplasm)
   Genes: WP_001279173.1 or HELPY_RS03240
   MetaNetX MNXR94179

85. CDP-diacylglycerol synthetase (n-C12:0) (DASYN120), EC 2.7.7.41
   CTP + H+ + 1,2-didodecanoyl-sn-glycerol 3-phosphate => CDP-1,2-didodecanoylglycerol + Diphosphate  (cytoplasm)
   Genes: HELPY_RS01080 or WP_000656897.1
   MetaNetX MNXR68647

86. CDP-Diacylglycerol pyrophostatase (n-C12:0) (CDAPPA120), EC 3.6.1.26
   CDP-1,2-didodecanoylglycerol + H2O => CMP + 2 H+ + 1,2-didodecanoyl-sn-glycerol 3-phosphate  (cytoplasm)
   Genes: HELPY_RS02370
   MetaNetX MNXR68488

87. Phosphatidylglycerol synthase (n-C12:0) (PGSA120), EC 2.7.8.5
   CDP-1,2-didodecanoylglycerol + Glycerol 3-phosphate => CMP + H+ + Phosphatidylglycerophosphate (didodecanoyl, n-C12:0)  (cytoplasm)
   Genes: HELPY_RS02165 or WP_012777838.1
   MetaNetX MNXR69692

88. phosphatidylglycerol phosphate phosphatase (n-C14:0) (PGPP120), EC 3.1.3.27
   H2O + Phosphatidylglycerophosphate (didodecanoyl, n-C12:0) => Phosphatidylglycerol (didodecanoyl, n-C12:0) + phosphate  (cytoplasm)
   Genes: HELPY_RS03055 or WP_000357350.1
   MetaNetX MNXR69680

89. Phosphatidylserine syntase (n-C12:0) (PSSA120), EC 2.7.8.8
   CDP-1,2-didodecanoylglycerol + L-serine => CMP + H+ + phosphatidylserine (didodecanoyl, n-C12:0)  (cytoplasm)
   Genes: WP_001122183.1 or HELPY_RS01885
   MetaNetX MNXR69812

90. Phosphatidylserine decarboxylase (n-C12:0) (PSD120), EC 4.1.1.65
   H+ + phosphatidylserine (didodecanoyl, n-C12:0) => CO2 + phosphatidylethanolamine (didodecanoyl, n-C12:0)  (cytoplasm)
   Genes: WP_000226227.1
   MetaNetX MNXR84034

91. diacylglycerol kinase (n-C14:0) (DAGK140), EC 2.7.1.107
   1,2-Diacyl-sn-glycerol (ditetradecanoyl, n-C14:0) + ATP => ADP + H+ + 1,2-ditetradecanoyl-sn-glycerol 3-phosphate  (cytoplasm)
   Genes: WP_001279173.1 or HELPY_RS03240
   MetaNetX MNXR94180

92. diacylglycerol kinase (n-C14:1) (DAGK141), EC 2.7.1.107
   1,2-Diacyl-sn-glycerol (ditetradec-7-enoyl, n-C14:1) + ATP => ADP + H+ + 1,2-ditetradec-7-enoyl-sn-glycerol 3-phosphate  (cytoplasm)
   Genes: HELPY_RS03240 or WP_001279173.1
   MetaNetX MNXR94181

93. CDP-diacylglycerol synthetase (n-C14:1) (DASYN141), EC 2.7.7.41
   CTP + H+ + 1,2-ditetradec-7-enoyl-sn-glycerol 3-phosphate => CDP-1,2-ditetradec-7-enoylglycerol + Diphosphate  (cytoplasm)
   Genes: HELPY_RS01080 or WP_000656897.1
   MetaNetX MNXR68649

94. CDP-Diacylglycerol pyrophostatase (n-C14:1) (CDAPPA141), EC 3.6.1.26
   CDP-1,2-ditetradec-7-enoylglycerol + H2O => CMP + 2 H+ + 1,2-ditetradec-7-enoyl-sn-glycerol 3-phosphate  (cytoplasm)
   Genes: HELPY_RS02370
   MetaNetX MNXR68490

95. Phosphatidylglycerol synthase (n-C14:1) (PGSA141), EC 2.7.8.5
   CDP-1,2-ditetradec-7-enoylglycerol + Glycerol 3-phosphate => CMP + H+ + Phosphatidylglycerophosphate (ditetradec-7-enoyl, n-C14:1)  (cytoplasm)
   Genes: WP_012777838.1 or HELPY_RS02165
   MetaNetX MNXR69694

96. phosphatidylglycerol phosphate phosphatase (n-C14:1) (PGPP141), EC 3.1.3.27
   H2O + Phosphatidylglycerophosphate (ditetradec-7-enoyl, n-C14:1) => Phosphatidylglycerol (ditetradec-7-enoyl, n-C14:1) + phosphate  (cytoplasm)
   Genes: HELPY_RS03055 or WP_000357350.1
   MetaNetX MNXR94244

97. Phosphatidylserine syntase (n-C14:1) (PSSA141), EC 2.7.8.8
   CDP-1,2-ditetradec-7-enoylglycerol + L-serine => CMP + H+ + phosphatidylserine (ditetradec-7-enoyl, n-C14:1)  (cytoplasm)
   Genes: HELPY_RS01885 or WP_001122183.1
   MetaNetX MNXR69814

98. Phosphatidylserine decarboxylase (n-C14:1) (PSD141), EC 4.1.1.65
   H+ + phosphatidylserine (ditetradec-7-enoyl, n-C14:1) => CO2 + phosphatidylethanolamine (ditetradec-7-enoyl, n-C14:1)  (cytoplasm)
   Genes: WP_000226227.1
   MetaNetX MNXR94266

99. diacylglycerol kinase (n-C16:0) (DAGK160), EC 2.7.1.107
   1,2-Diacyl-sn-glycerol (dihexadecanoyl, n-C16:0) + ATP => ADP + H+ + 1,2-dihexadecanoyl-sn-glycerol 3-phosphate  (cytoplasm)
   Genes: HELPY_RS03240 or WP_001279173.1
   MetaNetX MNXR82117

100. diacylglycerol kinase (n-C16:1) (DAGK161), EC 2.7.1.107
   1,2-Diacyl-sn-glycerol (dihexadec-9-enoyl, n-C16:1) + ATP => ADP + H+ + 1,2-dihexadec-9-enoyl-sn-glycerol 3-phosphate  (cytoplasm)
   Genes: HELPY_RS03240 or WP_001279173.1
   MetaNetX MNXR94182

101. CDP-diacylglycerol synthetase (n-C16:1) (DASYN161), EC 2.7.7.41
   CTP + H+ + 1,2-dihexadec-9-enoyl-sn-glycerol 3-phosphate => CDP-1,2-dihexadec-9-enoylglycerol + Diphosphate  (cytoplasm)
   Genes: WP_000656897.1 or HELPY_RS01080
   MetaNetX MNXR68652

102. CDP-Diacylglycerol pyrophostatase (n-C16:1) (CDAPPA161), EC 3.6.1.26
   CDP-1,2-dihexadec-9-enoylglycerol + H2O => CMP + 2 H+ + 1,2-dihexadec-9-enoyl-sn-glycerol 3-phosphate  (cytoplasm)
   Genes: HELPY_RS02370
   MetaNetX MNXR68493

103. Phosphatidylglycerol synthase (n-C16:1) (PGSA161), EC 2.7.8.5
   CDP-1,2-dihexadec-9-enoylglycerol + Glycerol 3-phosphate => CMP + H+ + Phosphatidylglycerophosphate (dihexadec-9-enoyl, n-C16:1)  (cytoplasm)
   Genes: HELPY_RS02165 or WP_012777838.1
   MetaNetX MNXR69697

104. phosphatidylglycerol phosphate phosphatase (n-C16:1) (PGPP161), EC 3.1.3.27
   H2O + Phosphatidylglycerophosphate (dihexadec-9-enoyl, n-C16:1) => Phosphatidylglycerol (dihexadec-9-enoyl, n-C16:1) + phosphate  (cytoplasm)
   Genes: HELPY_RS03055 or WP_000357350.1
   MetaNetX MNXR69685

105. Phosphatidylserine syntase (n-C16:1) (PSSA161), EC 2.7.8.8
   CDP-1,2-dihexadec-9-enoylglycerol + L-serine => CMP + H+ + phosphatidylserine (dihexadec-9-enoyl, n-C16:1)  (cytoplasm)
   Genes: HELPY_RS01885 or WP_001122183.1
   MetaNetX MNXR69816

106. Phosphatidylserine decarboxylase (n-C16:1) (PSD161), EC 4.1.1.65
   H+ + phosphatidylserine (dihexadec-9-enoyl, n-C16:1) => CO2 + phosphatidylethanolamine (dihexadec-9enoyl, n-C16:1)  (cytoplasm)
   Genes: WP_000226227.1
   MetaNetX MNXR84036

107. diacylglycerol kinase (n-C18:0) (DAGK180), EC 2.7.1.107
   1,2-Diacyl-sn-glycerol (dioctadecanoyl, n-C18:0) + ATP => ADP + H+ + 1,2-dioctadecanoyl-sn-glycerol 3-phosphate  (cytoplasm)
   Genes: WP_001279173.1 or HELPY_RS03240
   MetaNetX MNXR94183

108. diacylglycerol kinase (n-C18:1) (DAGK181), EC 2.7.1.107
   1,2-Diacyl-sn-glycerol (dioctadec-11-enoyl, n-C18:1) + ATP => ADP + H+ + 1,2-dioctadec-11-enoyl-sn-glycerol 3-phosphate  (cytoplasm)
   Genes: HELPY_RS03240 or WP_001279173.1
   MetaNetX MNXR94184

109. CDP-diacylglycerol synthetase (n-C18:1) (DASYN181), EC 2.7.7.41
   CTP + H+ + 1,2-dioctadec-11-enoyl-sn-glycerol 3-phosphate => CDP-1,2-dioctadec-11-enoylglycerol + Diphosphate  (cytoplasm)
   Genes: WP_000656897.1 or HELPY_RS01080
   MetaNetX MNXR68654

110. CDP-Diacylglycerol pyrophostatase (n-C18:1) (CDAPPA181), EC 3.6.1.26
   CDP-1,2-dioctadec-11-enoylglycerol + H2O => CMP + 2 H+ + 1,2-dioctadec-11-enoyl-sn-glycerol 3-phosphate  (cytoplasm)
   Genes: HELPY_RS02370
   MetaNetX MNXR68495

111. Phosphatidylglycerol synthase (n-C18:1) (PGSA181), EC 2.7.8.5
   CDP-1,2-dioctadec-11-enoylglycerol + Glycerol 3-phosphate => CMP + H+ + Phosphatidylglycerophosphate (dioctadec-11-enoyl, n-C18:1)  (cytoplasm)
   Genes: WP_012777838.1 or HELPY_RS02165
   MetaNetX MNXR69699

112. phosphatidylglycerol phosphate phosphatase (n-C18:1) (PGPP181), EC 3.1.3.27
   H2O + Phosphatidylglycerophosphate (dioctadec-11-enoyl, n-C18:1) => Phosphatidylglycerol (dioctadec-11-enoyl, n-C18:1) + phosphate  (cytoplasm)
   Genes: HELPY_RS03055 or WP_000357350.1
   MetaNetX MNXR69687

113. Phosphatidylserine syntase (n-C18:1) (PSSA181), EC 2.7.8.8
   CDP-1,2-dioctadec-11-enoylglycerol + L-serine => CMP + H+ + phosphatidylserine (dioctadec-11-enoyl, n-C18:1)  (cytoplasm)
   Genes: WP_001122183.1 or HELPY_RS01885
   MetaNetX MNXR69818

114. Phosphatidylserine decarboxylase (n-C18:1) (PSD181), EC 4.1.1.65
   H+ + phosphatidylserine (dioctadec-11-enoyl, n-C18:1) => CO2 + phosphatidylethanolamine (dioctadec-11-enoyl, n-C18:1)  (cytoplasm)
   Genes: WP_000226227.1
   MetaNetX MNXR69807

115. Ethanolamine-Phosphate Cytidylyltransferase (EPCTX), EC 2.7.7.14
   (2-Aminoethyl)phosphonate + CTP + H+ => CMP-2-aminoethylphosphonate + Diphosphate  (cytoplasm)
   Genes: HELPY_RS06395

116. glycerol-3-phosphate acyltransferase (C12:0) (G3PAT120), EC 2.3.1.15
   Dodecanoyl-ACP (n-C12:0ACP) + Glycerol 3-phosphate => 1-acyl-sn-glycerol 3-phosphate(2-) + acyl carrier protein  (cytoplasm)
   Genes: WP_001875945.1 or (HELPY_RS07205 and HELPY_RS01010)
   MetaNetX MNXR55513

117. 1-tetradecanoyl-sn-glycerol 3-phosphate O-acyltransferase (n-C12:0) (AGPAT120), EC 2.3.1.51
   1-acyl-sn-glycerol 3-phosphate(2-) + Dodecanoyl-ACP (n-C12:0ACP) => acyl carrier protein + 1,2-didodecanoyl-sn-glycerol 3-phosphate  (cytoplasm)
   Genes: HELPY_RS06450 or WP_000841617.1
   MetaNetX MNXR68311

118. glycerol-3-phosphate acyltransferase (C14:0) (G3PAT140), EC 2.3.1.15
   Glycerol 3-phosphate + Myristoyl-ACP (n-C14:0ACP) => 1-tetradecanoyl-sn-glycerol 3-phosphate + acyl carrier protein  (cytoplasm)
   Genes: WP_001875945.1 or (HELPY_RS07205 and HELPY_RS01010)
   MetaNetX MNXR69065

119. 1-tetradecanoyl-sn-glycerol 3-phosphate O-acyltransferase (n-C14:0) (AGPAT140), EC 2.3.1.51
   1-tetradecanoyl-sn-glycerol 3-phosphate + Myristoyl-ACP (n-C14:0ACP) => acyl carrier protein + 1,2-ditetradecanoyl-sn-glycerol 3-phosphate  (cytoplasm)
   Genes: WP_000841617.1 or HELPY_RS06450
   MetaNetX MNXR81582

120. glycerol-3-phosphate acyltransferase (C14:1) (G3PAT141), EC 2.3.1.15
   Glycerol 3-phosphate + cis-tetradec-7-enoyl-[acyl-carrier protein] (n-C14:1) => 1-tetradec-7-enoyl-sn-glycerol 3-phosphate + acyl carrier protein  (cytoplasm)
   Genes: WP_001875945.1 or (HELPY_RS01010 and HELPY_RS07205)
   MetaNetX MNXR69066

121. 1-tetradec-7-enoyl-sn-glycerol 3-phosphate O-acyltransferase (n-C14:1) (AGPAT141), EC 2.3.1.51
   1-tetradec-7-enoyl-sn-glycerol 3-phosphate + cis-tetradec-7-enoyl-[acyl-carrier protein] (n-C14:1) => acyl carrier protein + 1,2-ditetradec-7-enoyl-sn-glycerol 3-phosphate  (cytoplasm)
   Genes: WP_000841617.1 or HELPY_RS06450
   MetaNetX MNXR68313

122. glycerol-3-phosphate acyltransferase (C16:0) (G3PAT160), EC 2.3.1.15
   Glycerol 3-phosphate + Palmitoyl-ACP (n-C16:0ACP) => 1-hexadecanoyl-sn-glycerol 3-phosphate + acyl carrier protein  (cytoplasm)
   Genes: WP_001875945.1 or (HELPY_RS01010 and HELPY_RS07205)
   MetaNetX MNXR69067

123. 1-hexadecanoyl-sn-glycerol 3-phosphate O-acyltransferase (n-C16:0) (AGPAT160), EC 2.3.1.51
   1-hexadecanoyl-sn-glycerol 3-phosphate + Palmitoyl-ACP (n-C16:0ACP) => acyl carrier protein + 1,2-dihexadecanoyl-sn-glycerol 3-phosphate  (cytoplasm)
   Genes: HELPY_RS06450 or WP_000841617.1
   MetaNetX MNXR81583

124. glycerol-3-phosphate acyltransferase (C16:1) (G3PAT161), EC 2.3.1.15
   Glycerol 3-phosphate + cis-hexadec-9-enoyl-[acyl-carrier protein] (n-C16:1) => 1-hexadec-9-enoyl-sn-glycerol 3-phosphate + acyl carrier protein  (cytoplasm)
   Genes: WP_001875945.1 or (HELPY_RS07205 and HELPY_RS01010)
   MetaNetX MNXR82925

125. 1-hexadec-7-enoyl-sn-glycerol 3-phosphate O-acyltransferase (n-C16:1) (AGPAT161), EC 2.3.1.51
   1-hexadec-9-enoyl-sn-glycerol 3-phosphate + cis-hexadec-9-enoyl-[acyl-carrier protein] (n-C16:1) => acyl carrier protein + 1,2-dihexadec-9-enoyl-sn-glycerol 3-phosphate  (cytoplasm)
   Genes: HELPY_RS06450 or WP_000841617.1
   MetaNetX MNXR81585

126. glycerol-3-phosphate acyltransferase (C18:0) (G3PAT180), EC 2.3.1.15
   Glycerol 3-phosphate + Octadecanoyl-ACP (n-C18:0ACP) => 1-octadecanoyl-sn-glycerol 3-phosphate + acyl carrier protein  (cytoplasm)
   Genes: WP_001875945.1 or (HELPY_RS01010 and HELPY_RS07205)
   MetaNetX MNXR82926

127. 1-octadecanoyl-sn-glycerol 3-phosphate O-acyltransferase (n-C18:0) (AGPAT180), EC 2.3.1.51
   1-octadecanoyl-sn-glycerol 3-phosphate + Octadecanoyl-ACP (n-C18:0ACP) => acyl carrier protein + 1,2-dioctadecanoyl-sn-glycerol 3-phosphate  (cytoplasm)
   Genes: HELPY_RS06450 or WP_000841617.1
   MetaNetX MNXR81586

128. glycerol-3-phosphate acyltransferase (C18:1) (G3PAT181), EC 2.3.1.15
   Glycerol 3-phosphate + cis-octadec-11-enoyl-[acyl-carrier protein] (n-C18:1) => 1-octadec-11-enoyl-sn-glycerol 3-phosphate + acyl carrier protein  (cytoplasm)
   Genes: WP_001875945.1 or (HELPY_RS01010 and HELPY_RS07205)
   MetaNetX MNXR82928

129. 1-octadec-7-enoyl-sn-glycerol 3-phosphate O-acyltransferase (n-C18:1) (AGPAT181), EC 2.3.1.51
   1-octadec-11-enoyl-sn-glycerol 3-phosphate + cis-octadec-11-enoyl-[acyl-carrier protein] (n-C18:1) => acyl carrier protein + 1,2-dioctadec-11-enoyl-sn-glycerol 3-phosphate  (cytoplasm)
   Genes: HELPY_RS06450 or WP_000841617.1
   MetaNetX MNXR81588

130. Glycerol-3-Phosphate Dehydrogenase (NAD) (G3PD1), EC 1.1.1.94
   Glycerol 3-phosphate + NAD+ <=> Dihydroxyacetone phosphate + H+ + NADH  (cytoplasm)
   Genes: HELPY_RS04590 or HELPY_RS04590
   MetaNetX MNXR2438

131. glycerol-3-phosphate dehydrogenase (NADP) (G3PD2), EC 1.1.1.94
   Glycerol 3-phosphate + NADP+ => Dihydroxyacetone phosphate + H+ + NADPH  (cytoplasm)
   Genes: HELPY_RS04590 or HELPY_RS04590
   Rhea 11099; KEGG R00844; MetaNetX MNXR99877

132. glycerol-3-phosphate dehydrogenase (ubiquinone-8) (G3PD5), EC 1.1.99.5
   Glycerol 3-phosphate + Ubiquinone-8 => Dihydroxyacetone phosphate + Ubiquinol-8  (cytoplasm)
   Genes: WP_000401713.1
   MetaNetX MNXR69074

133. glycerol 3 phosphate dehydrogenase FAD irreversible (G3PD8i)
   FAD + Glycerol 3-phosphate => Dihydroxyacetone phosphate + FADH2  (cytoplasm)
   Genes: WP_000401713.1

134. Phosphatidylcholine:Sterol O-Acyltransferase (HMR_0634), EC 2.3.1.43
   cholesterol + Phosphatidylcholine => lysophosphatidylcholine + cholesterol ester  (cytoplasm)
   Genes: HELPY_RS03755 or WP_000491949.1
   Rhea 21207; KEGG R02114

135. Lysolecithin 2,3-acylmutase (LPCHOL23AM)
   2-Acyl-Sn-Glycero-3-Phosphocholine <=> lysophosphatidylcholine  (cytoplasm)
   Genes: HELPY_RS00390 or WP_000688412.1 or HELPY_RS06095

136. anteisoheptadecanoyl-Diacylglycerol kinase (IAHDGK), EC 2.7.1.107
   1,2-Dianteisoheptadecanoyl-sn-glycerol + ATP => ADP + H+ + 1,2-dianteisoheptadecanoyl-sn-glycerol 3-phosphate (14-methyl-hexadecanoyl, anteiso-C17)  (cytoplasm)
   Genes: WP_001279173.1 or HELPY_RS03240
   MetaNetX MNXR28711

137. anteisopentadecanoyl-Diacylglycerol kinase (IAPDGK), EC 2.7.1.107
   1,2-Dianteisopentadecanoyl-sn-glycerol + ATP => ADP + H+ + 1,2-dianteisopentadecanoyl-sn-glycerol 3-phosphate (12-methyl-tetradecanoyl, anteiso-C15)  (cytoplasm)
   Genes: WP_001279173.1 or HELPY_RS03240
   MetaNetX MNXR28714

138. isoheptadecanoyl-Diacylglycerol kinase (IHDGK), EC 2.7.1.107
   1,2-Diisoheptadecanoyl-sn-glycerol + ATP => ADP + H+ + 1,2-diisoheptadecanoyl-sn-glycerol 3-phosphate (15-methyl-hexadecanoyl, iso-C17)  (cytoplasm)
   Genes: WP_001279173.1 or HELPY_RS03240
   MetaNetX MNXR28710

139. isohexadecanoyl-Diacylglycerol kinase (IHXDGK), EC 2.7.1.107
   1,2-Diisohexadecanoyl-sn-glycerol + ATP => ADP + H+ + 1,2-diisohexadecanoyl-sn-glycerol 3-phosphate (14-methyl-pentadecanoyl, iso-C16)  (cytoplasm)
   Genes: WP_001279173.1 or HELPY_RS03240
   MetaNetX MNXR28715

140. isopentadecanoyl-Diacylglycerol kinase (IPDGK), EC 2.7.1.107
   1,2-Diisopentadecanoyl-sn-glycerol + ATP => ADP + H+ + 1,2-diisopentadecanoyl-sn-glycerol 3-phosphate (13-methyl-tetradecanoyl, iso-C15)  (cytoplasm)
   Genes: WP_001279173.1 or HELPY_RS03240
   MetaNetX MNXR28713

141. isotetradecanoyl-Diacylglycerol kinase (ITDGK), EC 2.7.1.107
   1,2-Diisotetradecanoyl-sn-glycerol + ATP => ADP + H+ + 1,2-diisotetradecanoyl-sn-glycerol 3-phosphate (12-methyl-tridecanoyl, iso-C14)  (cytoplasm)
   Genes: HELPY_RS03240 or WP_001279173.1
   MetaNetX MNXR28712

142. CTP:N-methylethanolamine-phosphate cytidylyltransferase (MEAPCT)
   N-methylethanolaminium phosphate(1-) + CTP + H+ <=> CDP-N-methylethanolamine + Diphosphate  (cytoplasm)
   Genes: HELPY_RS02150

143. Phosphoethanolamine Cytidyltransferase (PETHCT), EC 2.7.7.14
   CTP + O-phosphonatoethanaminium(1-) + H+ => CDP-ethanolamine(1-) + Diphosphate  (cytoplasm)
   Genes: HELPY_RS06395
   Rhea 24595; KEGG R02038; MetaNetX MNXR102498

144. Alkyl Acylglycerol Phosphoethanolamine Transferase (AGLPET)
   1-alkyl 2-acylglycerol + CDP-ethanolamine(1-) + H+ => 1-alkyl 2-acylglycerol 3-phosphoethanolamine + CMP + H2O  (cytoplasm)
   Genes: WP_000967108.1 or HELPY_RS04155